# Cardiolipin Biosynthesis CL(20:5(5Z,8Z,11Z,14Z,17Z)/22:6(4Z,7Z,10Z,13Z,16Z,19Z)/18:0/18:1(9Z)) (SMP0344035)

Organism: Mus musculus
Category: Metabolite Pathway / Metabolic

## Summary
Cardiolipin (CL) is an important component of the inner mitochondrial membrane where it constitutes about 20% of the total lipid composition. It is essential for the optimal function of numerous enzymes that are involved in mitochondrial energy metabolism (Wikipedia). Cardiolipin biosynthesis occurs mainly in the mitochondria, but there also exists an alternative synthesis route for CDP-diacylglycerol that takes place in the endoplasmic reticulum. This second route may supplement this pathway. All membrane-localized enzymes are coloured dark green in the image. First, dihydroxyacetone phosphate (or glycerone phosphate) from glycolysis is used by the cytosolic enzyme glycerol-3-phosphate dehydrogenase [NAD(+)] to synthesize sn-glycerol 3-phosphate. Second, the mitochondrial outer membrane enzyme glycerol-3-phosphate acyltransferase esterifies an acyl-group to the sn-1 position of sn-glycerol 3-phosphate to form 1-acyl-sn-glycerol 3-phosphate (lysophosphatidic acid or LPA). Third, the enzyme 1-acyl-sn-glycerol-3-phosphate acyltransferase converts LPA into phosphatidic acid (PA or 1,2-diacyl-sn-glycerol 3-phosphate) by esterifying an acyl-group to the sn-2 position of the glycerol backbone. PA is then transferred to the inner mitochondrial membrane to continue cardiolipin synthesis. Fourth, magnesium-dependent phosphatidate cytidylyltransferase catalyzes the conversion of PA into CDP-diacylglycerol. Fifth, CDP-diacylglycerol--glycerol-3-phosphate 3-phosphatidyltransferase synthesizes phosphatidylglycerophosphate (PGP). Sixth, phosphatidylglycerophosphatase and protein-tyrosine phosphatase dephosphorylates PGP to form phosphatidylglycerol (PG). Last, cardiolipin synthase catalyzes the synthesis of cardiolipin by transferring a phosphatidyl group from a second CDP-diacylglycerol to PG. It requires a divalent metal cation cofactor.

## Reactions among these elements
1. Dihydroxyacetone phosphate + NADH => Glycerol 3-phosphate + NAD; catalyst: Glycerol-3-phosphate dehydrogenase [NAD(+)], cytoplasmic (Gpd1)
2. Eicosapentaenoyl-CoA + Glycerol 3-phosphate => Coenzyme A + LysoPA(20:5(5Z,8Z,11Z,14Z,17Z)/0:0); catalyst: Glycerol-3-phosphate acyltransferase (Gpam)
3. LysoPA(20:5(5Z,8Z,11Z,14Z,17Z)/0:0) + Docosahexaenoyl-CoA => Coenzyme A + PA(20:5(5Z,8Z,11Z,14Z,17Z)/22:6(4Z,7Z,10Z,13Z,16Z,19Z)); catalyst: 1-Acyl-sn-glycerol-3-phosphate acyltransferase epsilon

## Proteins
Glycerol-3-phosphate dehydrogenase [NAD(+)], cytoplasmic (Gpd1, P13707); Glycerol-3-phosphate dehydrogenase [NAD(+)], cytoplasmic (Gpd1, Q5DTS5); 1-Acyl-sn-glycerol-3-phosphate acyltransferase epsilon (Agpat5, Q9D1E8); 1-acyl-sn-glycerol-3-phosphate acyltransferase epsilon (Agpat5, Q8CGN6); Phosphatidate cytidylyltransferase 2 (Cds2, Q99L43); Phosphatidate cytidylyltransferase 2 (Cds2, Q6NSU1); CDP-diacylglycerol--glycerol-3-phosphate 3-phosphatidyltransferase, mitochondrial (Pgs1, Q8BHF7); CDP-diacylglycerol--glycerol-3-phosphate 3-phosphatidyltransferase, mitochondrial (Pgs1, Q8R4R7); Phosphatidylglycerophosphatase and protein-tyrosine phosphatase 1 (Ptpmt1, Q66GT5); Phosphatidylglycerophosphatase and protein-tyrosine phosphatase 1 (Ptpmt1, Q9D622); Glycerol-3-phosphate acyltransferase; Cardiolipin synthase

## Genes in the diagram
Gpam, Crls1

## Metabolites
CDP-DG(18:0/18:1(9Z)); Coenzyme A; Cytidine monophosphate; Cytidine triphosphate; Dihydroxyacetone phosphate; Docosahexaenoyl-CoA; Eicosapentaenoyl-CoA; Glycerol 3-phosphate; Hydrogen Ion; LysoPA(20:5(5Z,8Z,11Z,14Z,17Z)/0:0); NAD; NADH; PA(20:5(5Z,8Z,11Z,14Z,17Z)/22:6(4Z,7Z,10Z,13Z,16Z,19Z)); PG(16:0/16:0); Phosphate; Pyrophosphate; Water

## References
PMID 3027100, PMID 3755721, PMID 3015943, PMID 1721057, PMID 16682971, PMID 16141072